One subsystem of Path2Models BMID000000142125, a genome-scale metabolic model of Blattabacterium sp. (Panesthia angustipennis spadica) str. BPAA: 41 reactions and 10 genes.
The model assigns no subsystems; reactions are grouped by the KEGG pathway of their KEGG reaction, so a group may be only a fragment of its pathway. Arrows are two-way because the pipeline did not curate directions.

- H(+) + NADH(2-) + (2E)-Octadecenoyl-[acp] <=> Octadecanoyl-[acyl-carrier protein] + NAD(+) in the intracellular. R07765 (EC 1.3.1.93), encoded by BPAA_298. KEGG R07765.
- H(+) + NADH(2-) + trans-Hexadec-2-enoyl-[acp] <=> NAD(+) + palmitoyl-[acyl-carrier protein] in the intracellular. Hexadecanoyl-[acyl-carrier protein]:malonyl-CoA C-acyltransferase(decarboxylating, oxoacyl- and enoyl-reducing) (EC 1.3.1.9, 2.3.1.86), encoded by BPAA_298. KEGG R04969.
- CO(2) + 3-Oxostearoyl-[acp] + holo-[acyl-carrier protein] <=> carboxyacetyl-[acyl-carrier protein] + palmitoyl-[acyl-carrier protein] in the intracellular. R07762 (EC 2.3.1.179, 2.3.1.199, 2.3.1.41), encoded by BPAA_554. KEGG R07762.
- H(+) + trans-Hexadec-2-enoyl-[acp] + NADPH <=> NADP(+) + palmitoyl-[acyl-carrier protein] in the intracellular. Hexadecanoyl-[acyl-carrier protein:malonyl-CoA C-acyltransferase(decarboxylating, oxoacyl- and enoyl-reducing and thioester-hydrolysing) (EC 1.3.1.10, 2.3.1.85), encoded by BPAA_298. KEGG R04970.
- H(+) + 3-Oxostearoyl-[acp] + NADPH <=> 3-Hydroxyoctadecanoyl-[acp] + NADP(+) in the intracellular. R07763 (EC 1.1.1.100), encoded by BPAA_575. KEGG R07763.
- H(+) + 3-oxopalmitoyl-[acyl-carrier protein] + NADPH <=> (3R)-3-Hydroxypalmitoyl-[acyl-carrier protein] + NADP(+) in the intracellular. (3R)-3-Hydroxypalmitoyl-[acyl-carrier-protein]:NADP+ oxidoreductase (EC 1.1.1.100, 2.3.1.85, 2.3.1.86), encoded by BPAA_575. KEGG R04543.
- H2O + trans-Hexadec-2-enoyl-[acp] <=> (3R)-3-Hydroxypalmitoyl-[acyl-carrier protein] in the intracellular. (3R)-3-Hydroxypalmitoyl-[acyl-carrier-protein] hydro-lyase (EC 2.3.1.85, 2.3.1.86, 4.2.1.59, 4.2.1.61), encoded by BPAA_595. KEGG R04544.
- H(+) + 3-Oxotetradecanoyl-[acp] + NADPH <=> (3R)-3-Hydroxytetradecanoyl-[acyl-carrier protein] + NADP(+) in the intracellular. (3R)-3-Hydroxytetradecanoyl-[acyl-carrier-protein]:NADP+ oxidoreductase (EC 1.1.1.100, 2.3.1.85, 2.3.1.86), encoded by BPAA_575. KEGG R04566.
- H2O + trans-Tetradec-2-enoyl-[acp] <=> (3R)-3-Hydroxytetradecanoyl-[acyl-carrier protein] in the intracellular. (3R)-3-Hydroxypalmitoyl-[acyl-carrier-protein] hydro-lyase (EC 2.3.1.85, 2.3.1.86, 4.2.1.59, 4.2.1.61), encoded by BPAA_595. KEGG R04568.
- H(+) + 3-Oxododecanoyl-[acp] + NADPH <=> (R)-3-Hydroxydodecanoyl-[acp] + NADP(+) in the intracellular. (3R)-3-Hydroxydodecanoyl-[acyl-carrier-protein]:NADP+ oxidoreductase (EC 1.1.1.100, 2.3.1.85, 2.3.1.86), encoded by BPAA_575. KEGG R04964.
- H2O + trans-Dodec-2-enoyl-[acp] <=> (R)-3-Hydroxydodecanoyl-[acp] in the intracellular. (3R)-3-Hydroxybutanoyl-[acyl-carrier-protein] hydro-lyase (EC 2.3.1.85, 2.3.1.86, 4.2.1.58, 4.2.1.59, 4.2.1.60, 4.2.1.61), encoded by BPAA_595. KEGG R04965.
- H(+) + 3-Oxodecanoyl-[acp] + NADPH <=> (3R)-3-Hydroxydecanoyl-[acyl-carrier protein] + NADP(+) in the intracellular. (3R)-3-Hydroxydecanoyl-[acyl-carrier-protein]:NADP+ oxidoreductase (EC 1.1.1.100, 2.3.1.85, 2.3.1.86), encoded by BPAA_575. KEGG R04534.
- H2O + trans-Dec-2-enoyl-[acp] <=> (3R)-3-Hydroxydecanoyl-[acyl-carrier protein] in the intracellular. (3R)-3-Hydroxybutanoyl-[acyl-carrier-protein] hydro-lyase (EC 2.3.1.85, 2.3.1.86, 4.2.1.58, 4.2.1.59, 4.2.1.60, 4.2.1.61), encoded by BPAA_595. KEGG R04535.
- H(+) + 3-Oxooctanoyl-[acp] + NADPH <=> (3R)-3-Hydroxyoctanoyl-[acyl-carrier protein] + NADP(+) in the intracellular. (3R)-3-Hydroxyoctanoyl-[acyl-carrier-protein]:NADP+ oxidoreductase (EC 1.1.1.100, 2.3.1.85, 2.3.1.86), encoded by BPAA_575. KEGG R04536.
- H2O + trans-Oct-2-enoyl-[acp] <=> (3R)-3-Hydroxyoctanoyl-[acyl-carrier protein] in the intracellular. (3R)-3-Hydroxybutanoyl-[acyl-carrier-protein] hydro-lyase (EC 2.3.1.85, 2.3.1.86, 4.2.1.58, 4.2.1.59, 4.2.1.61), encoded by BPAA_595. KEGG R04537.
- H(+) + 3-Oxohexanoyl-[acp] + NADPH <=> (R)-3-Hydroxyhexanoyl-[acp] + NADP(+) in the intracellular. (3R)-3-Hydroxyhexanoyl-[acyl-carrier-protein]:NADP+ oxidoreductase (EC 1.1.1.100, 2.3.1.85, 2.3.1.86), encoded by BPAA_575. KEGG R04953.
- H2O + trans-Hex-2-enoyl-[acp] <=> (R)-3-Hydroxyhexanoyl-[acp] in the intracellular. (3R)-3-Hydroxybutanoyl-[acyl-carrier-protein] hydro-lyase (EC 2.3.1.85, 2.3.1.86, 4.2.1.58, 4.2.1.59), encoded by BPAA_595. KEGG R04954.
- H(+) + acetoacetyl-[acyl-carrier protein] + NADPH <=> NADP(+) + (3R)-3-Hydroxybutanoyl-[acyl-carrier protein] in the intracellular. (3R)-3-Hydroxybutanoyl-[acyl-carrier protein]:NADP+ oxidoreductase (EC 1.1.1.100, 2.3.1.85, 2.3.1.86), encoded by BPAA_575. KEGG R04533.
- H2O + But-2-enoyl-[acyl-carrier protein] <=> (3R)-3-Hydroxybutanoyl-[acyl-carrier protein] in the intracellular. (3R)-3-Hydroxybutanoyl-[acyl-carrier-protein] hydro-lyase (EC 4.2.1.58, 4.2.1.59), encoded by BPAA_595. KEGG R04428.
- H(+) + trans-Tetradec-2-enoyl-[acp] + NADPH <=> NADP(+) + myristoyl-[acyl-carrier protein] in the intracellular. Tetradecanoyl-[acyl-carrier protein]:malonyl-CoA C-acyltransferase(decarboxylating, oxoacyl- and enoyl-reducing and thioester-hydrolysing) (EC 1.3.1.10, 2.3.1.85), encoded by BPAA_298. KEGG R04967.
- CO(2) + 3-oxopalmitoyl-[acyl-carrier protein] + holo-[acyl-carrier protein] <=> carboxyacetyl-[acyl-carrier protein] + myristoyl-[acyl-carrier protein] in the intracellular. Tetradecanoyl-[acyl-carrier protein]:malonyl-[acyl-carrier-protein] C-acyltransferase (decarboxylating) (EC 2.3.1.179, 2.3.1.180, 2.3.1.41, 2.3.1.85, 2.3.1.86), encoded by BPAA_554. KEGG R04968.
- acetyl-[acyl-carrier protein] + carboxyacetyl-[acyl-carrier protein] <=> acetoacetyl-[acyl-carrier protein] + CO(2) + holo-[acyl-carrier protein] in the intracellular. Acyl-[acyl-carrier-protein]:malonyl-[acyl-carrier-protein] C-acyltransferase (decarboxylating) (EC 2.3.1.179, 2.3.1.180, 2.3.1.41, 2.3.1.85, 2.3.1.86), encoded by BPAA_523 or BPAA_554. KEGG R04355.
- CoA + acetyl-[acyl-carrier protein] <=> acetyl-CoA(4-) + holo-[acyl-carrier protein] in the intracellular. acetyl-CoA:[acyl-carrier-protein] S-acetyltransferase (EC 2.3.1.179, 2.3.1.180, 2.3.1.38, 2.3.1.41, 2.3.1.85, 2.3.1.86), encoded by BPAA_523. KEGG R01624.
- CO(2) + 3-Oxotetradecanoyl-[acp] + holo-[acyl-carrier protein] <=> carboxyacetyl-[acyl-carrier protein] + a dodecanoyl-[acp] in the intracellular. dodecanoyl-[acyl-carrier-protein]:malonyl-[acyl-carrier-protein] C-acyltransferase (decarboxylating) (EC 2.3.1.179, 2.3.1.180, 2.3.1.41, 2.3.1.85, 2.3.1.86), encoded by BPAA_554. KEGG R04726.
- H(+) + NADH(2-) + trans-Dodec-2-enoyl-[acp] <=> a dodecanoyl-[acp] + NAD(+) in the intracellular. Dodecanoyl-[acyl-carrier protein]:malonyl-CoA C-acyltransferase(decarboxylating, oxoacyl- and enoyl-reducing) (EC 1.3.1.9, 2.3.1.86), encoded by BPAA_298. KEGG R04724.
- H(+) + trans-Dodec-2-enoyl-[acp] + NADPH <=> NADP(+) + a dodecanoyl-[acp] in the intracellular. Dodecanoyl-[acyl-carrier protein]: malonyl-CoA C-acyltransferase(decarboxylating, oxoacyl- and enoyl-reducing and thioester-hydrolysing) (EC 1.3.1.10, 2.3.1.85), encoded by BPAA_298. KEGG R04725.
- H(+) + trans-Dec-2-enoyl-[acp] + NADPH <=> decanoyl-[acyl-carrier protein] + NADP(+) in the intracellular. Decanoyl-[acyl-carrier protein]:malonyl-CoA C-acyltransferase(decarboxylating, oxoacyl- and enoyl-reducing and thioester-hydrolysing) (EC 1.3.1.10, 2.3.1.85), encoded by BPAA_298. KEGG R04962.
- CO(2) + 3-Oxododecanoyl-[acp] + holo-[acyl-carrier protein] <=> decanoyl-[acyl-carrier protein] + carboxyacetyl-[acyl-carrier protein] in the intracellular. Decanoyl-[acyl-carrier protein]:malonyl-[acyl-carrier-protein] C-acyltransferase (decarboxylating) (EC 2.3.1.179, 2.3.1.180, 2.3.1.41, 2.3.1.85, 2.3.1.86), encoded by BPAA_554. KEGG R04963.
- H(+) + NADH(2-) + trans-Dec-2-enoyl-[acp] <=> decanoyl-[acyl-carrier protein] + NAD(+) in the intracellular. Decanoyl-[acyl-carrier protein]:malonyl-CoA C-acyltransferase(decarboxylating, oxoacyl- and enoyl-reducing) (EC 1.3.1.9, 2.3.1.86), encoded by BPAA_298. KEGG R04961.
- H(+) + NADH(2-) + trans-Tetradec-2-enoyl-[acp] <=> myristoyl-[acyl-carrier protein] + NAD(+) in the intracellular. Tetradecanoyl-[acyl-carrier protein]:malonyl-CoA C-acyltransferase(decarboxylating, oxoacyl- and enoyl-reducing) (EC 1.3.1.9, 2.3.1.86), encoded by BPAA_298. KEGG R04966.
- H(+) + NADH(2-) + trans-Oct-2-enoyl-[acp] <=> NAD(+) + octanoyl-[acyl-carrier protein] in the intracellular. Octanoyl-[acyl-carrier protein]:malonyl-CoA C-acyltransferase(decarboxylating, oxoacyl- and enoyl-reducing) (EC 1.3.1.9, 2.3.1.86), encoded by BPAA_298. KEGG R04958.
- H(+) + NADH(2-) + trans-Hex-2-enoyl-[acp] <=> Hexanoyl-[acp] + NAD(+) in the intracellular. Hexanoyl-[acyl-carrier protein]:malonyl-CoA C-acyltransferase(decarboxylating, oxoacyl- and enoyl-reducing) (EC 1.3.1.9, 2.3.1.86), encoded by BPAA_298. KEGG R04955.
- CO(2) + 3-Oxooctanoyl-[acp] + holo-[acyl-carrier protein] <=> carboxyacetyl-[acyl-carrier protein] + Hexanoyl-[acp] in the intracellular. hexanoyl-[acyl-carrier protein]:malonyl-[acyl-carrier-protein] C-acyltransferase (decarboxylating) (EC 2.3.1.179, 2.3.1.180, 2.3.1.41, 2.3.1.85, 2.3.1.86), encoded by BPAA_554. KEGG R04957.
- H(+) + trans-Hex-2-enoyl-[acp] + NADPH <=> Hexanoyl-[acp] + NADP(+) in the intracellular. Hexanoyl-[acyl-carrier protein]:oxoacyl- and enoyl-reducing and thioester-hydrolysing) (EC 1.3.1.10, 2.3.1.85), encoded by BPAA_298. KEGG R04956.
- H(+) + trans-Oct-2-enoyl-[acp] + NADPH <=> NADP(+) + octanoyl-[acyl-carrier protein] in the intracellular. Octanoyl-[acyl-carrier protein]:malonyl-CoA C-acyltransferase(decarboxylating, oxoacyl- and enoyl-reducing and thioester-hydrolysing) (EC 1.3.1.10, 2.3.1.85), encoded by BPAA_298. KEGG R04959.
- H(+) + But-2-enoyl-[acyl-carrier protein] + NADPH <=> Butyryl-[acp] + NADP(+) in the intracellular. Butyryl-[acyl-carrier protein]:malonyl-CoA C-acyltransferase(decarboxylating, oxoacyl- and enoyl-reducing and thioester-hydrolysing) (EC 1.3.1.10), encoded by BPAA_298. KEGG R04430.
- CO(2) + 3-Oxohexanoyl-[acp] + holo-[acyl-carrier protein] <=> carboxyacetyl-[acyl-carrier protein] + Butyryl-[acp] in the intracellular. butyryl-[acyl-carrier protein]:malonyl-[acyl-carrier-protein] C-acyltransferase (decarboxylating) (EC 2.3.1.179, 2.3.1.180, 2.3.1.41, 2.3.1.85, 2.3.1.86), encoded by BPAA_554. KEGG R04952.
- H(+) + NADH(2-) + But-2-enoyl-[acyl-carrier protein] <=> Butyryl-[acp] + NAD(+) in the intracellular. Butyryl-[acyl-carrier protein]:malonyl-CoA C-acyltransferase(decarboxylating, oxoacyl- and enoyl-reducing) (EC 1.3.1.9, 2.3.1.86), encoded by BPAA_298. KEGG R04429.
- CO(2) + 3-Oxodecanoyl-[acp] + holo-[acyl-carrier protein] <=> carboxyacetyl-[acyl-carrier protein] + octanoyl-[acyl-carrier protein] in the intracellular. Octanoyl-[acyl-carrier protein]:malonyl-[acyl-carrier-protein] C-acyltransferase (decarboxylating) (EC 2.3.1.179, 2.3.1.180, 2.3.1.41, 2.3.1.85, 2.3.1.86), encoded by BPAA_554. KEGG R04960.
- CoA + carboxyacetyl-[acyl-carrier protein] <=> malonyl-CoA(5-) + holo-[acyl-carrier protein] in the intracellular. Malonyl-CoA:[acyl-carrier-protein] S-malonyltransferase (EC 2.3.1.0, 2.3.1.39, 2.3.1.85, 2.3.1.86), encoded by BPAA_100. KEGG R01626.
- H(+) + malonyl-CoA(5-) + ADP + phosphate <=> acetyl-CoA(4-) + ATP + bicarbonate in the intracellular. Acetyl-CoA:carbon-dioxide ligase (ADP-forming) (EC 6.4.1.2), encoded by BPAA_120 or BPAA_121 or BPAA_166 or BPAA_480. KEGG R00742.

Genes: BPAA_298, BPAA_554, BPAA_575, BPAA_523, BPAA_595, BPAA_100, BPAA_120, BPAA_121, BPAA_166, BPAA_480

Subsystem: Fatty acid biosynthesis